KBase model GCF_000085865.1: Vitamin B6 metabolism
Organism: Metamycoplasma hominis ATCC 23114
3 reactions and 1 gene.
The model file names no subsystems; reactions are grouped by the subsystem or pathway that their identifiers have in BiGG, VMH, KEGG or MetaCyc, so a group may be only a fragment of its pathway.

reaction | equation | compartment | EC | gene rule | PMID
rxn01331_c0: D-erythrose 4-phosphate:NAD+ oxidoreductase | H2O + NAD + D-Erythrose4-phosphate => NADH + 2 H+ + 4-Phosphoerythronate | cytosol | 1.2.1.72 | MHO_RS02845 | -
rxn04071_c0: pyridoxamine:2-oxoglutarate aminotransferase | 2-Oxoglutarate + PM => D-Glutamate + Pyridoxal | cytosol | 2.6.1.54 | - | -
rxn05144_c0: Pyridoxal 5-phosphate synthase | L-Glutamine + Glyceraldehyde3-phosphate + D-Ribulose5-phosphate => 3 H2O + Phosphate + Pyridoxal phosphate + L-Glutamate + H+ | cytosol | - | - | -